Porphyrin and chlorophyll metabolism in Desulfovibrio salexigens (strain ATCC 14822 / DSM 2638 / NCIB 8403 / VKM B-1763)
Subsystem of Path2Models BMID000000141452, a genome-scale metabolic model of Desulfovibrio salexigens (strain ATCC 14822 / DSM 2638 / NCIB 8403 / VKM B-1763). It holds 40 reactions and 51 genes.
The model assigns no subsystems; reactions are grouped by the KEGG pathway of their KEGG reaction, so a group may be only a fragment of its pathway. Arrows are two-way because the pipeline did not curate directions.

1. porphobilinogen:(4-[2-carboxyethyl]-3-[carboxymethyl]pyrrol-2-yl)methyltransferase (hydrolysing) (MNXR2980_i), EC 2.5.1.61, 4.2.1.24, 4.3.1.8
   H2O + 4 porphobilinogen(1-) <=> 4 NH4(+) + preuroporphyrinogen(8-)  (intracellular)
   Genes: Desal_0642
   KEGG R00084

2. Hydroxymethylbilane hydro-lyase(cyclizing) (MNXR5287_i), EC 4.2.1.75
   H2O + uroporphyrinogen III(8-) <=> preuroporphyrinogen(8-)  (intracellular)
   Genes: Desal_0251
   KEGG R03165

3. 5-aminolevulinate hydro-lyase (adding 5-aminolevulinate and cyclizing; porphobilinogen-forming) (MNXR4380_i), EC 4.2.1.24
   H(+) + 2 H2O + porphobilinogen(1-) <=> 2 5-aminolevulinate  (intracellular)
   Genes: Desal_1241 or MetaCyc_GHES_1264_MONOMER
   KEGG R00036

4. (S)-4-Amino-5-oxopentanoate 4,5-aminomutase (MNXR2422_i), EC 5.4.3.8
   5-aminolevulinate <=> (S)-4-amino-5-oxopentanoic acid zwitterion  (intracellular)
   Genes: Desal_0753 or MetaCyc_GHES_763_MONOMER
   KEGG R02272

5. L-glutamate-semialdehyde: NADP+ oxidoreductase(L-glutamyl-tRNA(Glu)-forming) (MNXR48203_i), EC 1.2.1.70
   H(+) + NADPH + L-glutamyl-tRNA(Glu) <=> (S)-4-amino-5-oxopentanoic acid zwitterion + NADP(+) + tRNA(Glu)  (intracellular)
   Genes: Desal_1970 or MetaCyc_GHES_2005_MONOMER
   KEGG R04109

6. L-glutamate:tRNA(Glu) ligase (AMP-forming) (MNXR48752_i), EC 6.1.1.17, 6.1.1.24
   ATP + L-glutamate + tRNA(Glu) <=> diphosphate(3-) + AMP + L-glutamyl-tRNA(Glu)  (intracellular)
   Genes: Desal_0671 or MetaCyc_GHES_679_MONOMER
   KEGG R05578

7. R05222 (MNXR356_i), EC 2.7.7.62
   H(+) + GTP + adenosylcobinamide phosphate(1-) <=> diphosphate(3-) + adenosylcobinamide-GDP  (intracellular)
   Genes: Desal_2963 or MetaCyc_GHES_3035_MONOMER
   KEGG R05222

8. R05223 (MNXR496_i), EC 2.7.8.26
   H(+) + GMP(3-) + adenosylcobalamin <=> adenosylcobinamide-GDP + alpha-ribazole  (intracellular)
   Genes: Desal_3687 or MetaCyc_GHES_3793_MONOMER
   KEGG R05223

9. R04594 (MNXR4671_i), EC 3.1.3.73
   alpha-ribazole + phosphate <=> alpha-ribazole 5'-phosphate(2-) + H2O  (intracellular)
   Genes: MetaCyc_GHES_297_MONOMER
   KEGG R04594

10. Nicotinate-nucleotide:dimethylbenzimidazole phospho-D-ribosyltransferase (MNXR3837_i), EC 2.4.2.21
   H(+) + alpha-ribazole 5'-phosphate(2-) + nicotinate <=> 5,6-dimethylbenzimidazole + nicotinate beta-D-ribonucleotide  (intracellular)
   Genes: Desal_0639 or MetaCyc_GHES_647_MONOMER
   KEGG R04148

11. S-Adenosyl-L-methionine:uroporphyrin-III C-methyltransferase (MNXR55914_i), EC 4.99.1.4
   H(+) + 2 H(+) + siroheme <=> Fe(2+) + sirohydrochlorin  (intracellular)
   Genes: Desal_1968 or MetaCyc_GHES_2003_MONOMER
   KEGG R02864

12. Fe(II):oxygen oxidoreductase (MNXR2250_i), EC 1.16.3.1
   4 H(+) + 4 Fe(2+) + dioxygen <=> 4 Fe(3+) + 2 H2O  (intracellular)
   Genes: Desal_0081 or MetaCyc_GHES_88_MONOMER
   KEGG R00078

13. protoheme ferro-lyase (protoporphyrin-forming) (MNXR55401_i), EC 4.99.1.1
   2 H(+) + heme b <=> Fe(2+) + Protoporphyrin  (intracellular)
   KEGG R00310

14. Magnesium-protoporphyrin IX chelatase (MNXR55730_i), EC 6.6.1.1
   H2O + ATP + Mg(2+) + Protoporphyrin <=> 3 H(+) + ADP + phosphate + Mg-protoporphyrin  (intracellular)
   Genes: MetaCyc_GHES_3585_MONOMER
   KEGG R03877

15. S-Adenosyl-L-methionine:uroporphyrin-III C-methyltransferase (MNXR32398_i), EC 1.3.1.76, 2.1.1.107
   H(+) + NADH(2-) + sirohydrochlorin <=> NAD(+) + dihydrosirohydrochlorin  (intracellular)
   Genes: Desal_1968
   KEGG R03947

16. S-adenosyl-L-methionine:uroporphyrin-III C-methyltransferase (MNXR32574_i), EC 2.1.1.107
   H(+) + 2 S-adenosyl-L-homocysteine + dihydrosirohydrochlorin <=> 2 S-adenosyl-L-methionine + uroporphyrinogen III(8-)  (intracellular)
   Genes: Desal_0251
   KEGG R03194

17. coproporphyrinogen-III:S-adenosyl-L-methionine oxidoreductase(decarboxylating) (MNXR1273_i), EC 1.3.99.22
   2 CO(2) + 2 5'-deoxyadenosine + protoporphyrinogen(2-) + 2 L-methionine zwitterion <=> 2 S-adenosyl-L-methionine + coproporphyrinogen III(4-)  (intracellular)
   Genes: Desal_0164 or MetaCyc_GHES_171_MONOMER
   KEGG R06895

18. S-adenosyl-L-methionine:cobalt-factor-II C20-methyltransferase (MNXR59918_i), EC 2.1.1.151
   H(+) + S-adenosyl-L-homocysteine + cobalt-factor III <=> S-adenosyl-L-methionine + cobalt-sirohydrochlorin  (intracellular)
   Genes: Desal_2303
   KEGG R05808

19. R05809 (MNXR30917_i), EC 2.1.1.131
   S-adenosyl-L-homocysteine + cobalt-precorrin 4 <=> S-adenosyl-L-methionine + cobalt-precorrin 3  (intracellular)
   Genes: Desal_0755
   KEGG R05809

20. cobalt-precorrin-4 methyltransferase (MNXR30918_i), EC 2.1.1.133
   H(+) + S-adenosyl-L-homocysteine + cobalt-precorrin 5 <=> S-adenosyl-L-methionine + cobalt-precorrin 4  (intracellular)
   Genes: Desal_0264
   KEGG R05810

21. S-adenosyl-L-methionine:precorrin-4 C20-methyltransferase (MNXR32098_i), EC 2.1.1.130
   H(+) + precorrin-3A(7-) + S-adenosyl-L-homocysteine <=> S-adenosyl-L-methionine + dihydrosirohydrochlorin  (intracellular)
   Genes: Desal_2303
   KEGG R03948

22. S-adenosyl-L-methionine:precorrin-3B C17-methyltransferase (MNXR4114_i), EC 2.1.1.131
   2 H(+) + precorrin-4(8-) + S-adenosyl-L-homocysteine <=> precorrin-3B(7-) + S-adenosyl-L-methionine  (intracellular)
   Genes: Desal_0755
   KEGG R05180

23. S-adenosyl-L-methionine:precorrin-4 C11 methyltransferase (MNXR4113_i), EC 2.1.1.133
   H(+) + precorrin-5(8-) + S-adenosyl-L-homocysteine <=> precorrin-4(8-) + S-adenosyl-L-methionine  (intracellular)
   Genes: Desal_0264 or MetaCyc_GHES_271_MONOMER
   KEGG R05181

24. S-Adenosyl-L-methionine:1-precorrin-6Y C5,15-methyltransferase (C-12-decarboxylating) (MNXR32100_i), EC 2.1.1.132
   2 H(+) + CO(2) + precorrin-8X(7-) + 2 S-adenosyl-L-homocysteine <=> 2 S-adenosyl-L-methionine + precorrin-6B  (intracellular)
   Genes: Desal_0265 or MetaCyc_GHES_272_MONOMER
   KEGG R05149

25. S-adenosyl-L-methionine:cobalt-precorrin-5B (C1)-methyltransferase (MNXR60511_i), EC 2.1.1.195
   2 H(+) + S-adenosyl-L-homocysteine + cobalt-precorrin-6A <=> S-adenosyl-L-methionine + Cobalt-precorrin 5B  (intracellular)
   Genes: Desal_0267
   KEGG R07773

26. cobalt-precorrin 5A acylhydrolase (MNXR60510_i), EC 3.7.1.12
   H(+) + acetaldehyde + Cobalt-precorrin 5B <=> 2 H(+) + H2O + cobalt-precorrin 5  (intracellular)
   Genes: Desal_0754
   KEGG R07772

27. sirohydrochlorin cobalt-lyase (MNXR59917_i), EC 4.99.1.3
   H(+) + cobalt-sirohydrochlorin <=> Co(2+) + sirohydrochlorin  (intracellular)
   Genes: Desal_2307 or MetaCyc_GHES_2872_MONOMER or MetaCyc_GHES_2356_MONOMER
   KEGG R05807

28. hydrogenobyrinic-acid-a,c-diamide:cobalt cobalt-ligase (ADP-forming) (MNXR55153_i), EC 6.6.1.2
   H2O + ATP + Co(2+) + hydrogenobyrinate a,c-diamide <=> 3 H(+) + ADP + phosphate + cob(II)yrinic acid a,c diamide(4-)  (intracellular)
   KEGG R05227

29. cobyrinate:L-glutamine amido-ligase (ADP-forming) (MNXR36227_i), EC 6.3.5.11
   2 H(+) + 2 ADP + 2 L-glutamate + 2 phosphate + cob(II)yrinic acid a,c diamide(4-) <=> cob(II)yrinate(6-) + 2 H2O + 2 ATP + 2 L-glutamine zwitterion  (intracellular)
   Genes: Desal_0269 or Desal_0790
   KEGG R05815

30. R05814 (MNXR55166_i), EC 5.4.1.2
   cob(II)yrinate(6-) <=> cobalt-precorrin-8X  (intracellular)
   Genes: Desal_1524
   KEGG R05814

31. R05224 (MNXR36169_i), EC 6.3.5.9
   2 H2O + 2 ATP + 2 L-glutamine zwitterion + hydrogenobyrinate <=> 2 H(+) + 2 ADP + 2 L-glutamate + 2 phosphate + hydrogenobyrinate a,c-diamide  (intracellular)
   Genes: Desal_0269 or Desal_0790 or MetaCyc_GHES_1_MONOMER or MetaCyc_GHES_276_MONOMER or MetaCyc_GHES_628_MONOMER or MetaCyc_GHES_800_MONOMER or MetaCyc_GHES_2556_MONOMER or MetaCyc_GHES_2563_MONOMER or MetaCyc_GHES_2564_MONOMER or MetaCyc_GHES_2651_MONOMER or MetaCyc_GHES_2796_MONOMER
   KEGG R05224

32. R05225 (MNXR36170_i), EC 6.3.5.10
   4 H(+) + 4 ADP + adenosylcobyrate + 4 L-glutamate + 4 phosphate <=> adenosylcob(III)yrinate a,c-diamide + 4 H2O + 4 ATP + 4 L-glutamine zwitterion  (intracellular)
   Genes: MetaCyc_GHES_3587_MONOMER
   KEGG R05225

33. Coproporphyrinogen:oxygen oxidoreductase(decarboxylating) (MNXR1272_i), EC 1.3.3.3
   2 H(+) + dioxygen + coproporphyrinogen III(4-) <=> 2 CO(2) + 2 H2O + protoporphyrinogen(2-)  (intracellular)
   Genes: Desal_0164
   KEGG R03220

34. Uroporphyrinogen-III carboxy-lyase (MNXR5288_i), EC 4.1.1.37
   4 H(+) + uroporphyrinogen III(8-) <=> 4 CO(2) + coproporphyrinogen III(4-)  (intracellular)
   KEGG R03197

35. Precorrin 8X 11,12-methylmutase (MNXR32101_i), EC 5.4.1.2
   H(+) + precorrin-8X(7-) <=> hydrogenobyrinate  (intracellular)
   Genes: Desal_1524 or MetaCyc_GHES_1549_MONOMER
   KEGG R05177

36. R05221 (MNXR495_i), EC 2.7.1.156
   H(+) + ADP + adenosylcobinamide phosphate(1-) <=> ATP + adenosylcobinamide  (intracellular)
   Genes: Desal_2963
   KEGG R05221

37. R06558 (MNXR60183_i), EC 2.7.1.156
   H(+) + GTP + adenosylcobinamide <=> H(+) + GDP(2-) + adenosylcobinamide phosphate(1-)  (intracellular)
   Genes: Desal_2963
   KEGG R06558

38. adenosylcobyric acid:(R)-1-aminopropan-2-yl phosphate ligase (MNXR469_i), EC 6.3.1.10
   H(+) + ADP + adenosylcobinamide phosphate(1-) + phosphate <=> (R)-1-ammoniopropan-2-yl phosphate(1-) + ATP + adenosylcobyrate  (intracellular)
   Genes: Desal_1613 or MetaCyc_GHES_1639_MONOMER
   KEGG R06529

39. adenosylcobyric acid:(R)-1-aminopropan-2-ol ligase (ADP-forming) (MNXR468_i), EC 6.3.1.10
   H(+) + adenosylcobinamide + ADP + phosphate <=> (2R)-2-hydroxypropylammonium + ATP + adenosylcobyrate  (intracellular)
   Genes: Desal_1613
   KEGG R07302

40. adenosylcobinamide amidohydrolase (MNXR494_i), EC 3.5.1.90
   H2O + adenosylcobinamide <=> (2R)-2-hydroxypropylammonium + adenosylcobyrate  (intracellular)
   Genes: Desal_1613
   KEGG R05226